AGORA2 Staphylococcus aureus subsp aureus CIG1750: genome-scale metabolic model of Staphylococcus aureus subsp aureus CIG1750 (version 2.01)
AGORA2 reconstructs the metabolism of human-associated microbes: drafts from KBase/ModelSEED refined with the DEMETER pipeline (Heinken et al. 2023, PMID 36658342).

The model has 1388 reactions, 1159 metabolites and 835 genes. Metabolites by compartment: cytosol 999, extracellular space 160.

Subsystems (reactions, genes):
- Transport, extracellular: 184, 145
- Exchange/demand reaction: 177, 112
- Glycerophospholipid metabolism: 160, 22
- Fatty acid synthesis: 124, 11
- Cell wall biosynthesis: 74, 32
- Nucleotide interconversion: 67, 32
- Valine, leucine, and isoleucine metabolism: 33, 26
- Glycolysis/gluconeogenesis: 33, 34
- Ubiquinone and other terpenoid-quinone biosynthesis: 24, 12
- Arginine and proline metabolism: 24, 25
- Folate metabolism: 24, 18
- Pyrimidine synthesis: 23, 14
- Pyruvate metabolism: 22, 27
- Citric acid cycle: 21, 21
- Glycine, serine, alanine, and threonine metabolism: 21, 22
- Pentose phosphate pathway: 20, 21
- Methionine and cysteine metabolism: 19, 20
- Peptide metabolism: 18, 3
- Histidine metabolism: 17, 16
- Vitamin B2 metabolism: 14, 13
- Aminosugar metabolism: 13, 20
- Reactions with no subsystem: 13, 19
- Vitamin B12 metabolism: 11, 3
- CoA synthesis: 11, 10
- Purine synthesis: 11, 12
- Phenylalanine metabolism: 11, 12
- Pyrimidine catabolism: 11, 5
- Purine catabolism: 10, 9
- Heme synthesis: 10, 10
- NAD metabolism: 10, 8
- Galactose metabolism: 9, 9
- Tryptophan metabolism: 9, 14
- Fatty acid oxidation: 9, 8
- Thiamine metabolism: 9, 9
- Lysine metabolism: 8, 8
- Alanine and aspartate metabolism: 8, 9
- Glutamate metabolism: 7, 8
- Terpenoid backbone biosynthesis: 7, 5
- Glyoxylate and dicarboxylate metabolism: 7, 9
- Glutathione metabolism: 6, 4
- Urea cycle: 6, 7
- Cholesterol metabolism: 6, 5
- Fructose and mannose metabolism: 6, 6
- Propanoate metabolism: 5, 7
- Butanoate metabolism: 5, 5
- Squalene and cholesterol synthesis: 5, 5
- Starch and sucrose metabolism: 5, 3
- Unassigned: 5, 4
- Beta-alanine metabolism: 4, 3
- Drug metabolism: 4, 3
- Nucleotide salvage pathway: 4, 4
- Biotin metabolism: 4, 5
- Pentose and glucuronate interconversions: 3, 3
- Tetrahydrobiopterin metabolism: 3, 2
- Naphthalene degradation: 3, 1
- Inositol phosphate metabolism: 3, 1
- Tyrosine metabolism: 3, 5
- ROS detoxification: 3, 8
- Polycyclic aromatic hydrocarbon degradation: 2, 1
- Vitamin B6 metabolism: 2, 3
- Aminobenzoate degradation: 2, 2
- Methane metabolism: 2, 2
- Oxidative phosphorylation: 2, 5
- tRNA Charging: 2, 2
- Nitrogen metabolism: 2, 1
- Sulfur metabolism: 2, 4
- Benzoate degradation: 1, 1
- Miscellaneous: 1, 0
- Selenoamino acid metabolism: 1, 1
- Biosynthesis of siderophore group nonribosomal peptides: 1, 1
- Lipoate metabolism: 1, 2
- Others: 1, 1